One subsystem of 480.217 (emmamglass/ProbioticsAndWomensHealth), a genome-scale metabolic model of Moraxella catarrhalis: 8 reactions and 7 genes.
The model file names no subsystems; reactions are grouped by the subsystem or pathway that their identifiers have in BiGG, VMH, KEGG or MetaCyc, so a group may be only a fragment of its pathway.
Gene identifiers with a prefix, such as mct:MCR_1340, appear to be sequence matches in KEGG and can belong to other species.

1. Undecaprenyl-diphosphate phosphohydrolase, EC 3.6.1.27
   Bactoprenyl diphosphate + H2O → Undecaprenylphosphate + Phosphate + 2 H+  (cytosol)
   Genes: mct:MCR_1340 or tmai:FVE67_06405

2. Udpmurac(Oyl-L-Ala-D-Gamma-Glu-L-Lys-D-Ala-D-Ala):Undecaprenyl-Phosphate Phospho-N-Acetylmuramoyl-Pentapeptide-Transferase, EC 2.7.8.13
   UDPMurAc(oyl-L-Ala-D-gamma-Glu-L-Lys-D-Ala-D-Ala) + Undecaprenylphosphate ⇌ MurAc(oyl-L-Ala-D-gamma-Glu-L-Lys-D-Ala-D-Ala)-diphospho- undecaprenol + UMP  (cytosol)
   Genes: mcat:MC25239_01687

3. Udp-N-Acetylmuramoyl-L-Alanyl-Gamma-D-Glutamyl-Meso-2,6-Diaminopimeloyl-D-Alanyl-D-Alanine:Undecaprenyl-Phosphate Phospho-N-Acetylmuramoyl-Pentapeptide-Transferase, EC 2.7.8.13
   Undecaprenylphosphate + UDP-N-acetylmuramoyl-L-alanyl-D-glutamyl-6-carboxy-L-lysyl-D-alanyl- D-alanine ⇌ Undecaprenyl-diphospho-N-acetylmuramoyl-L-alanyl-D-glutamyl-meso-2-6-diaminopimeloyl-D-alanyl-D-alanine + UMP  (cytosol)
   Genes: mcat:MC25239_01687

4. Udp-N-Acetyl-D-Glucosamine:Undecaprenyl-Diphospho-N-Acetylmuramoyl-L-Alanyl-Gamma-D-Glutamyl-Meso-2,6-Diaminopimeloyl-D-Alanyl-D-Alanine 4-Beta-N-Acetylglucosaminlytransferase, EC 2.4.1.227
   Undecaprenyl-diphospho-N-acetylmuramoyl-L-alanyl-D-glutamyl-meso-2-6-diaminopimeloyl-D-alanyl-D-alanine + UDP-N-acetylglucosamine ⇌ Undecaprenyl-diphospho-N-acetylmuramoyl--N-acetylglucosamine-L-ala-D-glu-meso-2-6-diaminopimeloyl-D-ala-D-ala + UDP  (cytosol)
   Genes: mcun:NCTC10297_00841 or lxy:O159_16300

5. Udp-N-Acetyl-D-Glucosamine:N-Acetyl-Alpha-D-Muramyl(Oyl-L-Ala-Gamma-D-Glu-L-Lys-D-Ala-D-Ala)-Diphosphoundecaprenol 4-Beta-N-Acetylglucosaminlytransferase, EC 2.4.1.227
   UDP-N-acetylglucosamine + MurAc(oyl-L-Ala-D-gamma-Glu-L-Lys-D-Ala-D-Ala)-diphospho- undecaprenol ⇌ Undecaprenyl-diphospho-N-acetylmuramoyl-(N-acetylglucosamine)-L-alanyl-gamma-D-glutamyl-L-lysyl-D-alanyl-D-alanine + UDP  (cytosol)
   Genes: mcun:NCTC10297_00841 or lxy:O159_16300

6. Udp-N-Acetylmuramoyl-L-Alanyl-D-Glutamyl-L-Lysine:Alanyl-D-Alanine Ligase (Adp-Forming), EC 6.3.2.10
   UDP-N-acetylmuramoyl-L-alanyl-D-glutamyl-L-lysine + ATP + Ala-Ala ⇌ UDP-N-acetylmuramoyl-L-alanyl-D-glutamyl-L-lysyl-D-alanyl-D-alanine + ADP + Phosphate + H+  (cytosol)
   Genes: mct:MCR_1774 or net:Neut_0908

7. UDP-N-acetylmuramoyl-L-alanyl-D-glutamate:L-lysine ligase, EC 6.3.2.7
   ATP + L-Lysine + UDP-N-acetylmuramoyl-L-alanyl-D-glutamate → UDP-N-acetylmuramoyl-L-alanyl-gamma-D-glutamyl-L-lysine + ADP + Phosphate + H+  (cytosol)

8. UDP-N-acetylmuramoyl-L-alanyl-D-glutamyl-L-lysine:alanyl-D-alanine, EC 6.3.2.10
   UDP-N-acetylmuramoyl-L-alanyl-gamma-D-glutamyl-L-lysine + ATP + Ala-Ala → UDPMurAc(oyl-L-Ala-D-gamma-Glu-L-Lys-D-Ala-D-Ala) + ADP + Phosphate + H+  (cytosol)

Subsystem: Peptidoglycan biosynthesis